Organism: Bos taurus
Category: Metabolite Pathway / Metabolic
Propagated by homology from SMP0041609

Summary
A triglyceride (TG, triacylglycerol, TAG, or triacylglyceride) is an ester derived from glycerol and three fatty acids. Triglycerides are the main constituents of body fat in humans and other animals, as well as vegetable fat. They are also present in the blood to enable the bidirectional transference of adipose fat and blood glucose from the liver, and are a major component of human skin oils (Wikipedia). De novo biosynthesis of triglycerides is also known as the phosphatidic acid pathway, and it is mainly associated with the liver and adipose tissue. All membrane-localized enzymes are coloured dark green in the image. First, dihydroxyacetone phosphate (or glycerone phosphate) from glycolysis is used by the cytosolic enzyme glycerol-3-phosphate dehydrogenase [NAD(+)] to synthesize sn-glycerol 3-phosphate. Second, the mitochondrial outer membrane enzyme glycerol-3-phosphate acyltransferase esterifies an acyl-group to the sn-1 position of sn-glycerol 3-phosphate to form 1-acyl-sn-glycerol 3-phosphate (lysophosphatidic acid or LPA). The next three steps are localized to the endoplasmic reticulum membrane. The enzyme 1-acyl-sn-glycerol-3-phosphate acyltransferase converts LPA into phosphatidic acid (1,2-diacyl-sn-glycerol 3-phosphate) by esterifying an acyl-group to the sn-2 position of the glycerol backbone. Next, magnesium-dependent phosphatidate phosphatase catalyzes the conversion of phosphatidic acid into diacylglycerol. Last, the enzyme diacylglycerol O-acyltransferase synthesizes triacylglycerol from diacylglycerol and a fatty acyl-CoA.

Proteins
Glycerol-3-phosphate dehydrogenase [NAD(+)], cytoplasmic (GPD1, Q5EA88); Dihydroxyacetone phosphate acyltransferase (GNPAT, A4IF87); Lipin 1 (LPIN1, E1BPE8); Diacylglycerol O-acyltransferase 1 (DGAT1, Q8MK44); 1-acyl-sn-glycerol-3-phosphate acyltransferase alpha (AGPAT1, Q95JH2)

Metabolites
Coenzyme A; DG(i-22:0/12:0/0:0); Dihydroxyacetone phosphate; Glycerol 3-phosphate; Hydrogen Ion; Isodocosanoyl-CoA; LPA(i-22:0/0:0); Lauroyl-CoA; NAD; NADH; PA(i-22:0/12:0); Phosphate; TG(i-22:0/12:0/12:0); Water

Reactions
1. NADH + Dihydroxyacetone phosphate + Hydrogen Ion => NAD + Glycerol 3-phosphate; enzyme: Glycerol-3-phosphate dehydrogenase [NAD(+)], cytoplasmic (GPD1)
2. Isodocosanoyl-CoA + Glycerol 3-phosphate => Coenzyme A + LPA(i-22:0/0:0); enzyme: Dihydroxyacetone phosphate acyltransferase (GNPAT)
3. Transport: LPA(i-22:0/0:0) [Mitochondrial Outer Membrane] => LPA(i-22:0/0:0) [Endoplasmic Reticulum Membrane]
4. LPA(i-22:0/0:0) + Lauroyl-CoA => Coenzyme A + PA(i-22:0/12:0); enzyme: 1-acyl-sn-glycerol-3-phosphate acyltransferase alpha (AGPAT1)
5. Water + PA(i-22:0/12:0) => DG(i-22:0/12:0/0:0) + Phosphate; enzyme: Lipin 1 (LPIN1)
6. Lauroyl-CoA + DG(i-22:0/12:0/0:0) => Coenzyme A + TG(i-22:0/12:0/12:0); enzyme: Diacylglycerol O-acyltransferase 1 (DGAT1)

Linked pathways
Glycolysis via Dihydroxyacetone phosphate

References
PMID 8944226, PMID 16305752, PMID 11860120, PMID 19393038, PMID 11827942, PMID 12077321

Pathway: De Novo Triacylglycerol Biosynthesis TG(i-22:0/12:0/12:0) (SMP0111486, PW112529)